One subsystem of 76856.6 (emmamglass/PATHGENN), a genome-scale metabolic model of Fusobacterium nucleatum subsp. nucleatum: 17 reactions and 21 genes.
The model file names no subsystems; reactions are grouped by the subsystem or pathway that their identifiers have in BiGG, VMH, KEGG or MetaCyc, so a group may be only a fragment of its pathway.
Gene identifiers with a prefix, such as fhw:RN87_03155, appear to be sequence matches in KEGG and can belong to other species.

- D-Glycero-D-manno-heptose1-phosphate + ATP => PPi + ADP-D-glycero-D-manno-heptose in the cytosol. D-glycero-D-manno-hepose 1-phosphate adenyltransferase (EC 2.7.7.70), encoded by fhw:RN87_03155.
- ADP-D-glycero-D-manno-heptose <=> ADP-L-glycero-D-manno-heptose in the cytosol. ADP-D-glycero-D-manno-heptose 6-epimerase (EC 5.1.3.20), encoded by fnu:FN1703.
- Sedoheptulose7-phosphate <=> D-Glycero-D-manno-heptose7-phosphate in the cytosol. sedoheptulose 7-phosphate isomerase (EC 5.3.1.28), encoded by fnu:FN0502.
- D-Glycero-D-manno-heptose7-phosphate + ATP <=> D-Glycero-D-manno-heptose1-7-bisphosphate + ADP + H+ in the cytosol. D-glycero-D-manno-heptose 7-phosphate kinase (EC 2.7.1.167), encoded by fhw:RN87_03155.
- Sedoheptulose7-phosphate <=> (5R)-5-[(1R)-1-hydroxy-2-(phosphonatooxy)ethyl]-alpha-D-lyxopyranose in the cytosol. D-glycero-alpha-D-manno-heptose 7-phosphate aldose-ketose-isomerase (EC 5.3.1.28), encoded by fnu:FN0502.
- H2O + Phosphoenolpyruvate + D-Arabinose5-phosphate => Phosphate + 3-Deoxy-D-manno-octulosonate8-phosphate in the cytosol. 2-Dehydro-3-deoxy-D-octonate-8-phosphate (EC 2.5.1.55, 4.1.2.16), encoded by fnu:FN1224.
- 3-Deoxy-D-manno-octulosonate8-phosphate + H2O => Phosphate + KDO in the cytosol. 3-Deoxy-Manno-Octulosonate-8-Phosphatase (EC 3.1.3.45), encoded by era:ERE_05920 or fnu:FN0213.
- CTP + KDO => CMP-KDO + PPi + H+ in the cytosol. CTP:3-deoxy-D-manno-octulosonate cytidylyltransferase (EC 2.7.7.38), encoded by fnu:FN0807.
- KDO-lipid IV(A) + CMP-KDO <=> kdo2-lipid iva + CMP + H+ in the cytosol. Cmp-3-Deoxy-D-Manno-Oct-2-Ulosonate:(Kdo)-Lipid Iva 3-Deoxy-D-Manno-Oct-2-Ulosonate Transferase (EC 2.4.99.13), encoded by hhl:Halha_2401 or goy:GLS_c20980 or aar:Acear_2170 or hor:Hore_18890.
- kdo2-lipid iva + Dodecanoyl-ACP <=> Lauroyl-KDO2-lipid IV(A) + ACP in the cytosol. LAUROYLACYLTRAN-RXN (EC 2.3.1.-, 2.3.1.241), encoded by fnc:HMPREF0946_00478.
- kdo2-lipid a + ACP <=> Lauroyl-KDO2-lipid IV(A) + Myristoyl-ACP in the cytosol. Endotoxin Synthesis (myristoyl transferase) (EC 2.3.1.-), encoded by btrh:F543_17070.
- UDP-2,3-bis(3-hydroxytetradecanoyl)glucosamine + ACP <=> UDP-3-O-(beta-hydroxymyristoyl)-D-glucosamine + HMA in the cytosol. (3R)-3-Hydroxymyristoyl-[Acyl-Carrier Protein]:Udp-3-O-[(3R)-3-Hydroxymyristoyl]-Alpha-D-Glucosamine N-Acetyltransferase (EC 2.3.1.191), encoded by fnu:FN1909.
- UDP-3-O-(beta-hydroxymyristoyl)-N-acetylglucosamine + H2O <=> UDP-3-O-(beta-hydroxymyristoyl)-D-glucosamine + Acetate in the cytosol. LpxC deacetylase (EC 3.5.1.108), encoded by fnu:FN0593.
- UDP-N-acetylglucosamine + H+ + HMA <=> UDP-3-O-(beta-hydroxymyristoyl)-N-acetylglucosamine + ACP in the cytosol. (R)-3-Hydroxytetradecanoly-[Acyl-Carrier-Protein]:Udp-N-Acetyl-Glucosamine 3-O-(3-Hydroxytetradecanoyl)Transferase (EC 2.3.1.129), encoded by fnu:FN0595.
- Lipid IV(A) + CMP-KDO <=> KDO-lipid IV(A) + CMP + H+ in the cytosol. Cmp-3-Deoxy-D-Manno-Oct-2-Ulosonate:Lipid Iva 3-Deoxy-D-Manno-Oct-2-Ulosonate Transferase (EC 2.4.99.12), encoded by hhl:Halha_2401 or goy:GLS_c20980 or aar:Acear_2170 or hor:Hore_18890.
- Lipid X + UDP-2,3-bis(3-hydroxytetradecanoyl)glucosamine <=> Lipid A disaccharide + UDP in the cytosol. Udp-2,3-Bis(3-Hydroxytetradecanoyl)Glucosamine:2,3-Bis-(3-Hydroxytetradecanoyl)-Alpha-D-Glucosaminyl-1-Phosphate 2,3-Bis(3-Hydroxytetradecanoyl)-Glucosaminyltransferase (EC 2.4.1.182), encoded by hmc:HYPMC_2860 or fnu:FN0597 or bacc:BRDCF_p905.
- Lipid A disaccharide + ATP <=> ADP + H+ + Lipid IV(A) in the cytosol. Lipid-A 4'-Kinase (EC 2.7.1.130), encoded by fne:FSDG_00821 or paeu:BN889_03330.

Genes: fnc:HMPREF0946_00478, fnu:FN0807, fnu:FN0593, era:ERE_05920, fnu:FN0213, fnu:FN1703, hhl:Halha_2401, goy:GLS_c20980, aar:Acear_2170, hor:Hore_18890, fnu:FN1909, fnu:FN0595, fne:FSDG_00821, paeu:BN889_03330, fhw:RN87_03155, fnu:FN0502, fnu:FN1224, hmc:HYPMC_2860, fnu:FN0597, bacc:BRDCF_p905, btrh:F543_17070

Subsystem: Lipopolysaccharide biosynthesis